Fructose and mannose metabolism in Halomonas huangheensis
Subsystem of KBase model GCF_001431725.1, a genome-scale metabolic model of Halomonas huangheensis. It holds 5 reactions and 5 genes.
The model file names no subsystems; reactions are grouped by the subsystem or pathway that their identifiers have in BiGG, VMH, KEGG or MetaCyc, so a group may be only a fragment of its pathway.

reaction | equation | compartment | EC | gene rule | PMID
ATP:D-fructose-1-phosphate 6-phosphotransferase | ATP + D-fructose-1-phosphate <=> ADP + H+ + D-fructose-1,6-bisphosphate | cytosol | 2.7.1.56 | AR456_RS15270 | -
D-Fructose 1-phosphate D-glyceraldehyde-3-phosphate-lyase | D-fructose-1-phosphate <=> Glycerone-phosphate + D-Glyceraldehyde | cytosol | 4.1.2.13 | AR456_RS01395 | -
D-Glucitol:NAD+ 2-oxidoreductase | NAD + Sorbitol <=> NADH + H+ + D-Fructose | cytosol | 1.1.1.124, 1.1.1.138, 1.1.1.14 | AR456_RS17125 | -
D-Mannitol:NAD+ 2-oxidoreductase | NAD + D-Mannitol <=> NADH + H+ + D-Fructose | cytosol | 1.1.1.11, 1.1.1.124, 1.1.1.138 | AR456_RS17115 | -
D-Mannose 6-phosphate 1,6-phosphomutase | D-mannose-6-phosphate <=> D-Mannose1-phosphate | cytosol | 5.4.2.8 | AR456_RS02620 | -

Genes: AR456_RS15270, AR456_RS01395, AR456_RS17125, AR456_RS17115, AR456_RS02620